One subsystem of AGORA 1.03 Streptococcus vestibularis F0396, a genome-scale metabolic model of Streptococcus vestibularis F0396: 5 reactions.

reaction | equation | compartment | EC | gene rule | PMID
2-octaprenyl-6-methoxyphenol hydroxylase (anaerobic) | 2-Octaprenyl-6-methoxyphenol + 2 ATP + 3 H2O + NAD+ → 2-Octaprenyl-6-methoxy-1,4-benzoquinol + 2 ADP + 3 H+ + NADH + 2 phosphate | cytosol | - | - | -
2-Octaprenyl-6-methoxy-benzoquinol methylase | 2-Octaprenyl-6-methoxy-1,4-benzoquinol + S-Adenosyl-L-methionine → 2-Octaprenyl-3-methyl-6-methoxy- 1,4-benzoquinol + S-Adenosyl-L-homocysteine + H+ | cytosol | 2.1.1.201 | - | -
2-Octaprenyl-3-methyl-6-methoxy-1,4-benzoquinol hydroxylase (anaerobic) | 2-Octaprenyl-3-methyl-6-methoxy- 1,4-benzoquinol + 2 ATP + 3 H2O + NAD+ → 2-Octaprenyl-3-methyl-5-hydroxy-6-methoxy-1,4-benzoquinol + 2 ADP + 3 H+ + NADH + 2 phosphate | cytosol | - | - | -
3-Dimethylubiquinonol 3-methyltransferase | 2-Octaprenyl-3-methyl-5-hydroxy-6-methoxy-1,4-benzoquinol + S-Adenosyl-L-methionine → S-Adenosyl-L-homocysteine + H+ + Ubiquinol-8 | cytosol | 2.1.1.64 | - | -
2-Octaprenylphenol hydroxylase (anaerobic) | 2-Octaprenylphenol + 2 ATP + 3 H2O + NAD+ → 2-Octaprenyl-6-hydroxyphenol + 2 ADP + 3 H+ + NADH + 2 phosphate | cytosol | - | - | -

Subsystem: Ubiquinone and other terpenoid-quinone biosynthesis